Path2Models BMID000000142004: D-Alanine metabolism
Organism: Mycobacterium leprae (strain TN)
2 reactions and 2 genes.
The model assigns no subsystems; reactions are grouped by the KEGG pathway of their KEGG reaction, so a group may be only a fragment of its pathway. Arrows are two-way because the pipeline did not curate directions.

reaction | equation | compartment | EC | gene rule | PMID
D-alanine:D-alanine ligase (ADP-forming) | H(+) + D-alanyl-D-alanine + ADP + phosphate <-> 2 D-alanine zwitterion + ATP | intracellular | 6.3.2.4 | ML1678 | -
alanine racemase | D-alanine zwitterion <-> L-alanine zwitterion | intracellular | 5.1.1.1 | ML0375 | -

Genes: ML1678, ML0375